A KEGG organism pathway
Organism: Nocardiopsis dassonvillei (Prokaryotes > Bacteria > Actinomycetota > Nocardiopsis) (part 3 of 8)
Projected from a reference pathway through KEGG orthologs, so not all of it need apply to this organism.

Reaction sequence 44:
1. Nitrate <=> Nitrite. Nitrite + Acceptor + H2O <=> Nitrate + Reduced acceptor (R00798, EC 1.7.99.-). Catalysed by assimilatory nitrate reductase electron transfer subunit: Ndas_2168; nitrate reductase / nitrite oxidoreductase, alpha subunit: Ndas_4429; nitrate reductase / nitrite oxidoreductase, beta subunit: Ndas_4428; assimilatory nitrate reductase catalytic subunit: Ndas_2167; nitrate reductase gamma subunit: Ndas_4426. Alternatively: Nitrate + Hydroquinone <=> Nitrite + Quinone + H2O (R09497, EC 1.7.5.1). Catalysed by nitrate reductase / nitrite oxidoreductase, alpha subunit: Ndas_4429; nitrate reductase / nitrite oxidoreductase, beta subunit: Ndas_4428; nitrate reductase gamma subunit: Ndas_4426.
2. Nitrite <=> Ammonia. Ammonia + 3 NAD+ + 2 H2O <=> Nitrite + 3 NADH + 3 H+ (R00787, EC 1.7.1.15). Catalysed by nitrite reductase (NADH) large subunit: Ndas_2176; nitrite reductase (NADH) small subunit: Ndas_2177.

Reaction sequence 45:
1. Pyruvate + Thiamin diphosphate => 2-(alpha-Hydroxyethyl)thiamine diphosphate. Pyruvate + Thiamin diphosphate <=> 2-(alpha-Hydroxyethyl)thiamine diphosphate + CO2 (R00014, EC 1.2.4.1, 2.2.1.6). Catalysed by pyruvate dehydrogenase E1 component subunit alpha: Ndas_4804; pyruvate dehydrogenase E1 component subunit beta: Ndas_4805; acetolactate synthase I/II/III large subunit: Ndas_0171, Ndas_0915; acetolactate synthase I/III small subunit: Ndas_0172.
2. 2-(alpha-Hydroxyethyl)thiamine diphosphate + Enzyme N6-(lipoyl)lysine <=> [Dihydrolipoyllysine-residue acetyltransferase] S-acetyldihydrolipoyllysine + Thiamin diphosphate (R03270, EC 1.2.4.1). Catalysed by pyruvate dehydrogenase E1 component subunit alpha: Ndas_4804; pyruvate dehydrogenase E1 component subunit beta: Ndas_4805.
3. [Dihydrolipoyllysine-residue acetyltransferase] S-acetyldihydrolipoyllysine => Acetyl-CoA + Enzyme N6-(dihydrolipoyl)lysine. Acetyl-CoA + Enzyme N6-(dihydrolipoyl)lysine <=> CoA + [Dihydrolipoyllysine-residue acetyltransferase] S-acetyldihydrolipoyllysine (R02569, EC 2.3.1.12). Catalysed by pyruvate dehydrogenase E2 component (dihydrolipoyllysine-residue acetyltransferase): Ndas_0943, Ndas_4806.
* Alternative to steps 1-3: Pyruvate <=> Acetyl-CoA. Pyruvate + CoA + NAD+ <=> Acetyl-CoA + CO2 + NADH + H+ (R00209, EC 1.2.1.104). Catalysed by pyruvate dehydrogenase E1 component subunit alpha: Ndas_4804; pyruvate dehydrogenase E1 component subunit beta: Ndas_4805; dihydrolipoyl dehydrogenase: Ndas_0944, Ndas_5367; pyruvate dehydrogenase E2 component (dihydrolipoyllysine-residue acetyltransferase): Ndas_0943, Ndas_4806. Alternatively: 2 Reduced ferredoxin + Acetyl-CoA + CO2 + 2 H+ <=> 2 Oxidized ferredoxin + Pyruvate + CoA (R01196, EC 1.2.7.11). Catalysed by 2-oxoglutarate/2-oxoacid ferredoxin oxidoreductase subunit alpha: Ndas_5089; 2-oxoglutarate/2-oxoacid ferredoxin oxidoreductase subunit beta: Ndas_5088.
4. Enzyme N6-(dihydrolipoyl)lysine <=> Enzyme N6-(lipoyl)lysine. Reaction R07618 (Ndas_0944, Ndas_5367), as in step 6 of reaction sequence 1.

Reaction sequence 46:
1. Phosphatidylethanolamine <=> Phosphatidyl-N-methylethanolamine. S-Adenosyl-L-methionine + Phosphatidylethanolamine <=> S-Adenosyl-L-homocysteine + Phosphatidyl-N-methylethanolamine (R02056, EC 2.1.1.17). Catalysed by phosphatidylethanolamine/phosphatidyl-N-methylethanolamine N-methyltransferase: Ndas_5377.
2. Phosphatidyl-N-methylethanolamine <=> Phosphatidyl-N-dimethylethanolamine. S-Adenosyl-L-methionine + Phosphatidyl-N-methylethanolamine <=> S-Adenosyl-L-homocysteine + Phosphatidyl-N-dimethylethanolamine (R03424, EC 2.1.1.71). Catalysed by phosphatidylethanolamine/phosphatidyl-N-methylethanolamine N-methyltransferase: Ndas_5377.
3. Phosphatidyl-N-dimethylethanolamine <=> Phosphatidylcholine. S-Adenosyl-L-methionine + Phosphatidyl-N-dimethylethanolamine <=> S-Adenosyl-L-homocysteine + Phosphatidylcholine (R01320, EC 2.1.1.71). Catalysed by phosphatidylethanolamine/phosphatidyl-N-methylethanolamine N-methyltransferase: Ndas_5377.

Reaction sequence 47:
1. Phosphatidate <=> CDP-diacylglycerol. CTP + Phosphatidate <=> Diphosphate + CDP-diacylglycerol (R01799, EC 2.7.7.41). Catalysed by phosphatidate cytidylyltransferase: Ndas_0242.
2. CDP-diacylglycerol <=> Phosphatidylserine. CDP-diacylglycerol + L-Serine <=> CMP + Phosphatidylserine (R01800, EC 2.7.8.8). Catalysed by CDP-diacylglycerol---serine O-phosphatidyltransferase: Ndas_2826.
3. Phosphatidylserine <=> Phosphatidylethanolamine. Phosphatidylserine <=> Phosphatidylethanolamine + CO2 (R02055, EC 4.1.1.65). Catalysed by phosphatidylserine decarboxylase: Ndas_1772, Ndas_2825.

Reaction sequence 48:
1. D-Fructose 6-phosphate <=> D-Mannose 6-phosphate. D-Mannose 6-phosphate <=> D-Fructose 6-phosphate (R00772, EC 5.3.1.8). Catalysed by mannose-6-phosphate isomerase: Ndas_1116, Ndas_1783.
2. D-Mannose 6-phosphate <=> D-Mannose 1-phosphate (R01818, EC 5.4.2.8). Catalysed by phosphomannomutase: Ndas_3245, Ndas_3760; mannose-1-phosphate guanylyltransferase / phosphomannomutase: Ndas_1469.
3. D-Mannose 1-phosphate <=> GDP-mannose. GTP + D-Mannose 1-phosphate <=> Diphosphate + GDP-mannose (R00885, EC 2.7.7.13). Catalysed by mannose-1-phosphate guanylyltransferase / phosphomannomutase: Ndas_1469.

Reaction sequence 49 (genes listed for only part of it):
1. Palmitoyl-CoA <=> trans-Hexadec-2-enoyl-CoA. Palmitoyl-CoA + FAD <=> trans-Hexadec-2-enoyl-CoA + FADH2 (R01279, EC 1.3.3.6, 1.3.8.7, 1.3.8.8). Catalysed by acyl-CoA oxidase: Ndas_3221; acyl-CoA dehydrogenase: Ndas_1118, Ndas_2921; long-chain-acyl-CoA dehydrogenase: Ndas_4164.
2. trans-Hexadec-2-enoyl-CoA <=> (S)-3-Hydroxyhexadecanoyl-CoA. (S)-3-Hydroxyhexadecanoyl-CoA <=> trans-Hexadec-2-enoyl-CoA + H2O (R04738, EC 4.2.1.17). Catalysed by enoyl-CoA hydratase: Ndas_0254.
3. (S)-3-Hydroxyhexadecanoyl-CoA <=> 3-Oxopalmitoyl-CoA. Reaction R04737. No gene is listed for this step.
4. 3-Oxopalmitoyl-CoA <=> Tetradecanoyl-CoA + Acetyl-CoA. Tetradecanoyl-CoA + Acetyl-CoA <=> CoA + 3-Oxopalmitoyl-CoA (R03991, EC 2.3.1.16). Catalysed by acetyl-CoA acyltransferase: Ndas_4162, Ndas_2836.
5. Tetradecanoyl-CoA <=> trans-Tetradec-2-enoyl-CoA. Tetradecanoyl-CoA + FAD <=> trans-Tetradec-2-enoyl-CoA + FADH2 (R03990, EC 1.3.3.6, 1.3.8.7, 1.3.8.8). Catalysed by acyl-CoA oxidase: Ndas_3221; acyl-CoA dehydrogenase: Ndas_1118, Ndas_2921; long-chain-acyl-CoA dehydrogenase: Ndas_4164.
6. trans-Tetradec-2-enoyl-CoA <=> (S)-3-Hydroxytetradecanoyl-CoA. (S)-3-Hydroxytetradecanoyl-CoA <=> trans-Tetradec-2-enoyl-CoA + H2O (R04740, EC 4.2.1.17). Catalysed by enoyl-CoA hydratase: Ndas_0254.
7. (S)-3-Hydroxytetradecanoyl-CoA <=> 3-Oxotetradecanoyl-CoA. Reaction R04739. No gene is listed for this step.
8. 3-Oxotetradecanoyl-CoA <=> Lauroyl-CoA + Acetyl-CoA. Lauroyl-CoA + Acetyl-CoA <=> CoA + 3-Oxotetradecanoyl-CoA (R03858, EC 2.3.1.16). Catalysed by acetyl-CoA acyltransferase: Ndas_4162, Ndas_2836.
9. Lauroyl-CoA <=> 2-trans-Dodecenoyl-CoA. Lauroyl-CoA + FAD <=> 2-trans-Dodecenoyl-CoA + FADH2 (R03857, EC 1.3.3.6, 1.3.8.7, 1.3.8.8). Catalysed by acyl-CoA oxidase: Ndas_3221; acyl-CoA dehydrogenase: Ndas_1118, Ndas_2921; long-chain-acyl-CoA dehydrogenase: Ndas_4164.
10. 2-trans-Dodecenoyl-CoA <=> (S)-3-Hydroxydodecanoyl-CoA. (S)-3-Hydroxydodecanoyl-CoA <=> 2-trans-Dodecenoyl-CoA + H2O (R04170, EC 4.2.1.17). Catalysed by enoyl-CoA hydratase: Ndas_0254.
11. (S)-3-Hydroxydodecanoyl-CoA <=> 3-Oxododecanoyl-CoA. Reaction R04741. No gene is listed for this step.
12. 3-Oxododecanoyl-CoA <=> Decanoyl-CoA + Acetyl-CoA. Decanoyl-CoA + Acetyl-CoA <=> CoA + 3-Oxododecanoyl-CoA (R04742, EC 2.3.1.16). Catalysed by acetyl-CoA acyltransferase: Ndas_4162, Ndas_2836.
13. Decanoyl-CoA <=> trans-Dec-2-enoyl-CoA. Decanoyl-CoA + FAD <=> trans-Dec-2-enoyl-CoA + FADH2 (R04754, EC 1.3.3.6, 1.3.8.7, 1.3.8.8). Catalysed by acyl-CoA oxidase: Ndas_3221; acyl-CoA dehydrogenase: Ndas_1118, Ndas_2921; long-chain-acyl-CoA dehydrogenase: Ndas_4164.
14. trans-Dec-2-enoyl-CoA <=> (S)-Hydroxydecanoyl-CoA. (S)-Hydroxydecanoyl-CoA <=> trans-Dec-2-enoyl-CoA + H2O (R04744, EC 4.2.1.17). Catalysed by enoyl-CoA hydratase: Ndas_0254.
15. (S)-Hydroxydecanoyl-CoA <=> 3-Oxodecanoyl-CoA. Reaction R04743. No gene is listed for this step.
16. 3-Oxodecanoyl-CoA <=> Octanoyl-CoA + Acetyl-CoA. Octanoyl-CoA + Acetyl-CoA <=> CoA + 3-Oxodecanoyl-CoA (R03778, EC 2.3.1.16). Catalysed by acetyl-CoA acyltransferase: Ndas_4162, Ndas_2836.
17. Octanoyl-CoA <=> trans-Oct-2-enoyl-CoA. Octanoyl-CoA + FAD <=> trans-Oct-2-enoyl-CoA + FADH2 (R03777, EC 1.3.3.6, 1.3.8.7, 1.3.8.8). Catalysed by acyl-CoA oxidase: Ndas_3221; acyl-CoA dehydrogenase: Ndas_1118, Ndas_2921; long-chain-acyl-CoA dehydrogenase: Ndas_4164.
18. trans-Oct-2-enoyl-CoA <=> (S)-3-Hydroxyoctanoyl-CoA. (S)-3-Hydroxyoctanoyl-CoA <=> trans-Oct-2-enoyl-CoA + H2O (R04746, EC 4.2.1.17). Catalysed by enoyl-CoA hydratase: Ndas_0254.
19. (S)-3-Hydroxyoctanoyl-CoA <=> 3-Oxooctanoyl-CoA. Reaction R04745. No gene is listed for this step.
20. 3-Oxooctanoyl-CoA <=> Hexanoyl-CoA + Acetyl-CoA. Hexanoyl-CoA + Acetyl-CoA <=> CoA + 3-Oxooctanoyl-CoA (R04747, EC 2.3.1.16). Catalysed by acetyl-CoA acyltransferase: Ndas_4162, Ndas_2836.
21. Hexanoyl-CoA <=> trans-Hex-2-enoyl-CoA. Hexanoyl-CoA + FAD <=> trans-Hex-2-enoyl-CoA + FADH2 (R04751, EC 1.3.3.6, 1.3.8.7, 1.3.8.8). Catalysed by acyl-CoA oxidase: Ndas_3221; acyl-CoA dehydrogenase: Ndas_1118, Ndas_2921; long-chain-acyl-CoA dehydrogenase: Ndas_4164.
22. trans-Hex-2-enoyl-CoA <=> (S)-Hydroxyhexanoyl-CoA. (S)-Hydroxyhexanoyl-CoA <=> trans-Hex-2-enoyl-CoA + H2O (R04749, EC 4.2.1.17). Catalysed by enoyl-CoA hydratase: Ndas_0254.
23. (S)-Hydroxyhexanoyl-CoA <=> 3-Oxohexanoyl-CoA. Reaction R04748. No gene is listed for this step.
24. 3-Oxohexanoyl-CoA <=> Butanoyl-CoA + Acetyl-CoA. Acetyl-CoA + Butanoyl-CoA <=> CoA + 3-Oxohexanoyl-CoA (R01177, EC 2.3.1.16, 2.3.1.9). Catalysed by acetyl-CoA C-acetyltransferase: Ndas_0081, Ndas_0357, Ndas_4162; acetyl-CoA acyltransferase: Ndas_4162, Ndas_2836.
25. Butanoyl-CoA <=> Crotonoyl-CoA. Butanoyl-CoA + FAD <=> FADH2 + Crotonoyl-CoA (R01175, EC 1.3.3.6, 1.3.8.7). Catalysed by acyl-CoA oxidase: Ndas_3221; acyl-CoA dehydrogenase: Ndas_1118, Ndas_2921.
26. Crotonoyl-CoA <=> (S)-3-Hydroxybutanoyl-CoA. (S)-3-Hydroxybutanoyl-CoA <=> Crotonoyl-CoA + H2O (R03026, EC 4.2.1.17). Catalysed by enoyl-CoA hydratase: Ndas_0254.
27. (S)-3-Hydroxybutanoyl-CoA <=> Acetoacetyl-CoA. Reaction R01975. No gene is listed for this step.
28. Acetoacetyl-CoA <=> Acetyl-CoA. 2 Acetyl-CoA <=> CoA + Acetoacetyl-CoA (R00238, EC 2.3.1.16, 2.3.1.9). Catalysed by acetyl-CoA C-acetyltransferase: Ndas_0081, Ndas_0357, Ndas_4162; acetyl-CoA acyltransferase: Ndas_4162, Ndas_2836.

Reaction sequence 50 (genes listed for only part of it):
1. Acetyl-CoA <=> Pyruvate. Reaction R01196 (Ndas_5089, Ndas_5088), as in the alternative to steps 1-3 of reaction sequence 45.
2. Pyruvate <=> Phosphoenolpyruvate. ATP + Pyruvate + Orthophosphate <=> AMP + Phosphoenolpyruvate + Diphosphate (R00206, EC 2.7.9.1). Catalysed by pyruvate, orthophosphate dikinase: Ndas_0745.
3. Phosphoenolpyruvate <=> Oxaloacetate. Orthophosphate + Oxaloacetate <=> H2O + Phosphoenolpyruvate + CO2 (R00345, EC 4.1.1.31). Catalysed by phosphoenolpyruvate carboxylase: Ndas_3940.
* Alternative to steps 2-3: Pyruvate <=> Oxaloacetate. ATP + Pyruvate + HCO3- <=> ADP + Orthophosphate + Oxaloacetate (R00344, EC 6.4.1.1). Catalysed by pyruvate carboxylase: Ndas_1152.
4. Oxaloacetate <=> (S)-Malate. Reaction R00342 (Ndas_0774), as in step 10 of reaction sequence 1.
5. (S)-Malate <=> Fumarate. Reaction R01082 (Ndas_0107), as in step 9 of reaction sequence 1.
6. Fumarate <=> Succinate. Reaction R02164 (Ndas_3922, Ndas_3926, Ndas_3921, Ndas_3927, Ndas_3923), as in step 8 of reaction sequence 1.
7. Succinate <=> Succinyl-CoA. Reaction R00405 (Ndas_0061, Ndas_4116, Ndas_0060, Ndas_4117), as in step 7 of reaction sequence 1.
8. Succinyl-CoA <=> 2-Oxoglutarate. Reaction R01197 (Ndas_5089, Ndas_5088), as in the alternative to steps 4-5 of reaction sequence 1.
9. 2-Oxoglutarate <=> Isocitrate. Reaction R00267 (Ndas_3960), as in step 3 of reaction sequence 1.
10. Isocitrate <=> cis-Aconitate. Reaction R01900 (Ndas_0999, Ndas_2866, Ndas_4932), as in step 2 of reaction sequence 1.
11. cis-Aconitate <=> Citrate. Reaction R01325 (Ndas_0999, Ndas_2866, Ndas_4932), as in step 2 of reaction sequence 1.
12. Citrate <=> (3S)-Citryl-CoA. Reaction R01322. No gene is listed for this step.
13. (3S)-Citryl-CoA <=> Oxaloacetate + Acetyl-CoA. Reaction R00354. No gene is listed for this step.

Reaction sequence 51:
1. Uroporphyrinogen III <=> Precorrin 2. Reaction R03194 (Ndas_3431, Ndas_4370), as in step 6 of reaction sequence 13.
2. Precorrin 2 <=> Precorrin 3A. S-Adenosyl-L-methionine + Precorrin 2 <=> S-Adenosyl-L-homocysteine + Precorrin 3A + H+ (R03948, EC 2.1.1.130). Catalysed by precorrin-2 C20-methyltransferase / precorrin-3B C17-methyltransferase: Ndas_1624.
3. Precorrin 3A <=> Precorrin 3B. Precorrin 3A + Oxygen + NADH + H+ <=> Precorrin 3B + NAD+ + H2O (R05217, EC 1.14.13.83). Catalysed by precorrin-3B synthase: Ndas_1626.
4. Precorrin 3B <=> Precorrin 4. S-Adenosyl-L-methionine + Precorrin 3B <=> S-Adenosyl-L-homocysteine + Precorrin 4 (R05180, EC 2.1.1.131). Catalysed by precorrin-2 C20-methyltransferase / precorrin-3B C17-methyltransferase: Ndas_1624.
5. Precorrin 4 <=> Precorrin 5. S-Adenosyl-L-methionine + Precorrin 4 <=> S-Adenosyl-L-homocysteine + Precorrin 5 (R05181, EC 2.1.1.133). Catalysed by precorrin-4/cobalt-precorrin-4 C11-methyltransferase: Ndas_1623.
6. Precorrin 5 <=> Precorrin 6X. Precorrin 6X + Acetate + S-Adenosyl-L-homocysteine <=> Precorrin 5 + S-Adenosyl-L-methionine + H2O (R05219, EC 2.1.1.152). Catalysed by precorrin-6A synthase: Ndas_1612.
7. Precorrin 6X <=> Precorrin 6Y. Precorrin 6Y + NADP+ <=> Precorrin 6X + NADPH + H+ (R05150, EC 1.3.1.54). Catalysed by precorrin-6A/cobalt-precorrin-6A reductase: Ndas_1614.
8. Precorrin 6Y <=> Precorrin 8X. 2 S-Adenosyl-L-methionine + Precorrin 6Y <=> 2 S-Adenosyl-L-homocysteine + Precorrin 8X + CO2 (R05149, EC 2.1.1.132). Catalysed by precorrin-6B C5,15-methyltransferase / cobalt-precorrin-6B C5,C15-methyltransferase: Ndas_1622.
9. Precorrin 8X <=> Hydrogenobyrinate (R05177, EC 5.4.99.61). Catalysed by precorrin-8X/cobalt-precorrin-8 methylmutase: Ndas_1625.
10. Hydrogenobyrinate <=> Hydrogenobyrinate a,c diamide. Hydrogenobyrinate + 2 L-Glutamine + 2 ATP + 2 H2O <=> Hydrogenobyrinate a,c diamide + 2 Orthophosphate + 2 L-Glutamate + 2 ADP (R05224, EC 6.3.5.9). Catalysed by cobyrinic acid a,c-diamide synthase: Ndas_1619.
11. Hydrogenobyrinate a,c diamide <=> Cob(II)yrinate a,c diamide. Hydrogenobyrinate a,c diamide + Cobalt ion + ATP + H2O <=> Cob(II)yrinate a,c diamide + Orthophosphate + ADP + H+ (R05227, EC 6.6.1.2). Catalysed by cobaltochelatase CobN: Ndas_1611.

Reaction sequence 52 (genes listed for only part of it):
1. GTP <=> Formamidopyrimidine nucleoside triphosphate. GTP + H2O <=> Formamidopyrimidine nucleoside triphosphate (R00428, EC 3.5.4.16). Catalysed by GTP cyclohydrolase IA: Ndas_2418, Ndas_4971.
2. Formamidopyrimidine nucleoside triphosphate <=> 2,5-Diaminopyrimidine nucleoside triphosphate. Formamidopyrimidine nucleoside triphosphate + H2O <=> 2,5-Diaminopyrimidine nucleoside triphosphate + Formate (R05046, EC 3.5.4.16). Catalysed by GTP cyclohydrolase IA: Ndas_2418, Ndas_4971.
3. 2,5-Diaminopyrimidine nucleoside triphosphate <=> 2,5-Diamino-6-(5'-triphosphoryl-3',4'-trihydroxy-2'-oxopentyl)-amino-4-oxopyrimidine (R05048, EC 3.5.4.16). Catalysed by GTP cyclohydrolase IA: Ndas_2418, Ndas_4971.
4. 2,5-Diamino-6-(5'-triphosphoryl-3',4'-trihydroxy-2'-oxopentyl)-amino-4-oxopyrimidine <=> 7,8-Dihydroneopterin 3'-triphosphate. 7,8-Dihydroneopterin 3'-triphosphate + H2O <=> 2,5-Diamino-6-(5'-triphosphoryl-3',4'-trihydroxy-2'-oxopentyl)-amino-4-oxopyrimidine (R04639, EC 3.5.4.16). Catalysed by GTP cyclohydrolase IA: Ndas_2418, Ndas_4971.
5. 7,8-Dihydroneopterin 3'-triphosphate <=> Dihydroneopterin phosphate. Reaction R04638. No gene is listed for this step.
6. Dihydroneopterin phosphate <=> 7,8-Dihydroneopterin. Reaction R04621. No gene is listed for this step.
* Alternative to steps 5-6: 7,8-Dihydroneopterin 3'-triphosphate <=> 7,8-Dihydroneopterin. 7,8-Dihydroneopterin 3'-triphosphate + 3 H2O <=> 7,8-Dihydroneopterin + 3 Orthophosphate (R04620, EC 3.1.3.1). Catalysed by alkaline phosphatase D: Ndas_2119.
7. 7,8-Dihydroneopterin <=> 6-(Hydroxymethyl)-7,8-dihydropterin. 7,8-Dihydroneopterin <=> Glycolaldehyde + 6-(Hydroxymethyl)-7,8-dihydropterin (R03504, EC 4.1.2.25). Catalysed by dihydroneopterin aldolase / 2-amino-4-hydroxy-6-hydroxymethyldihydropteridine diphosphokinase: Ndas_4974.
8. 6-(Hydroxymethyl)-7,8-dihydropterin <=> 6-Hydroxymethyl-7,8-dihydropterin diphosphate. ATP + 6-(Hydroxymethyl)-7,8-dihydropterin <=> AMP + 6-Hydroxymethyl-7,8-dihydropterin diphosphate (R03503, EC 2.7.6.3). Catalysed by dihydroneopterin aldolase / 2-amino-4-hydroxy-6-hydroxymethyldihydropteridine diphosphokinase: Ndas_4974.
9. From the product of step 7: 6-(Hydroxymethyl)-7,8-dihydropterin <=> Dihydropteroate. 6-(Hydroxymethyl)-7,8-dihydropterin + 4-Aminobenzoate <=> Dihydropteroate + H2O (R03066, EC 2.5.1.15). Catalysed by dihydropteroate synthase: Ndas_1234, Ndas_4972.
10. From the product of step 8: 6-Hydroxymethyl-7,8-dihydropterin diphosphate <=> Dihydropteroate. 6-Hydroxymethyl-7,8-dihydropterin diphosphate + 4-Aminobenzoate <=> Diphosphate + Dihydropteroate (R03067, EC 2.5.1.15). Catalysed by dihydropteroate synthase: Ndas_1234, Ndas_4972.
11. Dihydropteroate <=> Dihydrofolate. ATP + Dihydropteroate + L-Glutamate <=> ADP + Orthophosphate + Dihydrofolate (R02237, EC 6.3.2.12, 6.3.2.17). Catalysed by dihydrofolate synthase / folylpolyglutamate synthase: Ndas_3391, Ndas_3392.
12. Dihydrofolate <=> Tetrahydrofolate. Reaction R00936 or R00939. No gene is listed for this step.

Reaction sequence 53 (genes listed for only part of it):
1. Cob(II)yrinate a,c diamide <=> Adenosyl cobyrinate a,c diamide. 2 ATP + 2 Cob(II)yrinate a,c diamide + [Reduced NADPH---hemoprotein reductase] <=> 2 Triphosphate + 2 Adenosyl cobyrinate a,c diamide + [Oxidized NADPH---hemoprotein reductase] (R12184, EC 2.5.1.17). Catalysed by cob(I)alamin adenosyltransferase: Ndas_0343; cob(I)alamin adenosyltransferase: Ndas_1620.
2. Adenosyl cobyrinate a,c diamide <=> Adenosyl cobyrinate hexaamide. Adenosyl cobyrinate a,c diamide + 4 L-Glutamine + 4 ATP + 4 H2O <=> Adenosyl cobyrinate hexaamide + 4 L-Glutamate + 4 Orthophosphate + 4 ADP (R05225, EC 6.3.5.10). Catalysed by adenosylcobyric acid synthase: Ndas_1613.
3. Adenosyl cobyrinate hexaamide <=> Adenosyl cobinamide. ATP + Adenosyl cobyrinate hexaamide + (R)-1-Aminopropan-2-ol <=> ADP + Orthophosphate + Adenosyl cobinamide (R07302, EC 6.3.1.10). Catalysed by adenosylcobinamide-phosphate synthase: Ndas_3443.
4. Adenosyl cobinamide <=> Adenosyl cobinamide phosphate. Adenosyl cobinamide + ATP <=> Adenosyl cobinamide phosphate + ADP (R05221, EC 2.7.1.156). Catalysed by adenosylcobinamide kinase / adenosylcobinamide-phosphate guanylyltransferase: Ndas_0947. Alternatively: Adenosyl cobinamide + GTP <=> Adenosyl cobinamide phosphate + GDP (R06558, EC 2.7.1.156). Catalysed by adenosylcobinamide kinase / adenosylcobinamide-phosphate guanylyltransferase: Ndas_0947.
* Alternative to steps 3-4: Adenosyl cobyrinate hexaamide <=> Adenosyl cobinamide phosphate. Adenosyl cobyrinate hexaamide + D-1-Aminopropan-2-ol O-phosphate + ATP <=> Adenosyl cobinamide phosphate + ADP + Orthophosphate (R06529, EC 6.3.1.10). Catalysed by adenosylcobinamide-phosphate synthase: Ndas_3443.
5. Adenosyl cobinamide phosphate <=> Adenosine-GDP-cobinamide. Adenosyl cobinamide phosphate + GTP <=> Adenosine-GDP-cobinamide + Diphosphate (R05222, EC 2.7.7.62). Catalysed by adenosylcobinamide kinase / adenosylcobinamide-phosphate guanylyltransferase: Ndas_0947.
6. New starting compound: Dimethylbenzimidazole <=> N1-(5-Phospho-alpha-D-ribosyl)-5,6-dimethylbenzimidazole. Nicotinate D-ribonucleotide + Dimethylbenzimidazole <=> Nicotinate + N1-(5-Phospho-alpha-D-ribosyl)-5,6-dimethylbenzimidazole + H+ (R04148, EC 2.4.2.21). Catalysed by nicotinate-nucleotide--dimethylbenzimidazole phosphoribosyltransferase: Ndas_3432.
7. N1-(5-Phospho-alpha-D-ribosyl)-5,6-dimethylbenzimidazole <=> alpha-Ribazole. Reaction R04594. No gene is listed for this step.
8. Adenosine-GDP-cobinamide + alpha-Ribazole <=> Cobamide coenzyme. Cobamide coenzyme + GMP <=> Adenosine-GDP-cobinamide + alpha-Ribazole (R05223, EC 2.7.8.26). Catalysed by adenosylcobinamide-GDP ribazoletransferase: Ndas_0946.

Reaction sequence 54:
1. Phenylacetic acid <=> Phenylacetyl-CoA. ATP + Phenylacetic acid + CoA <=> AMP + Diphosphate + Phenylacetyl-CoA (R02539, EC 6.2.1.30). Catalysed by phenylacetate-CoA ligase: Ndas_2486.
2. Phenylacetyl-CoA <=> 2-(1,2-Epoxy-1,2-dihydrophenyl)acetyl-CoA. Phenylacetyl-CoA + Oxygen + NADPH + H+ <=> 2-(1,2-Epoxy-1,2-dihydrophenyl)acetyl-CoA + H2O + NADP+ (R09838, EC 1.14.13.149). Catalysed by ring-1,2-phenylacetyl-CoA epoxidase subunit PaaA: Ndas_1763, Ndas_2481; ring-1,2-phenylacetyl-CoA epoxidase subunit PaaB: Ndas_2480; ring-1,2-phenylacetyl-CoA epoxidase subunit PaaC: Ndas_2479; ring-1,2-phenylacetyl-CoA epoxidase subunit PaaD: Ndas_2478; ring-1,2-phenylacetyl-CoA epoxidase subunit PaaE: Ndas_2477.
3. 2-(1,2-Epoxy-1,2-dihydrophenyl)acetyl-CoA <=> 2-Oxepin-2(3H)-ylideneacetyl-CoA (R09837, EC 5.3.3.18). Catalysed by 2-(1,2-epoxy-1,2-dihydrophenyl)acetyl-CoA isomerase: Ndas_2482.
4. 2-Oxepin-2(3H)-ylideneacetyl-CoA <=> 3-Oxo-5,6-dehydrosuberyl-CoA semialdehyde. 2-Oxepin-2(3H)-ylideneacetyl-CoA + H2O <=> 3-Oxo-5,6-dehydrosuberyl-CoA semialdehyde (R09836, EC 3.3.2.12). Catalysed by oxepin-CoA hydrolase / 3-oxo-5,6-dehydrosuberyl-CoA semialdehyde dehydrogenase: Ndas_0031.
5. 3-Oxo-5,6-dehydrosuberyl-CoA semialdehyde <=> 3-Oxo-5,6-dehydrosuberyl-CoA. 3-Oxo-5,6-dehydrosuberyl-CoA semialdehyde + NADP+ + H2O <=> 3-Oxo-5,6-dehydrosuberyl-CoA + NADPH + H+ (R09820, EC 1.2.1.91). Catalysed by oxepin-CoA hydrolase / 3-oxo-5,6-dehydrosuberyl-CoA semialdehyde dehydrogenase: Ndas_0031.
6. 3-Oxo-5,6-dehydrosuberyl-CoA <=> 5-Carboxy-2-pentenoyl-CoA. 3-Oxo-5,6-dehydrosuberyl-CoA + CoA <=> 5-Carboxy-2-pentenoyl-CoA + Acetyl-CoA (R09839, EC 2.3.1.223). Catalysed by 2-(1,2-epoxy-1,2-dihydrophenyl)acetyl-CoA isomerase: Ndas_2482.
7. 5-Carboxy-2-pentenoyl-CoA <=> (3S)-3-Hydroxyadipyl-CoA. 5-Carboxy-2-pentenoyl-CoA + H2O <=> (3S)-3-Hydroxyadipyl-CoA (R06942, EC 4.2.1.17). Catalysed by enoyl-CoA hydratase: Ndas_0254.
8. (3S)-3-Hydroxyadipyl-CoA <=> 3-Oxoadipyl-CoA. (3S)-3-Hydroxyadipyl-CoA + NAD+ <=> 3-Oxoadipyl-CoA + NADH + H+ (R06941, EC 1.1.1.157). Catalysed by 3-hydroxybutyryl-CoA dehydrogenase: Ndas_0352, Ndas_2483.
9. 3-Oxoadipyl-CoA <=> Succinyl-CoA. Succinyl-CoA + Acetyl-CoA <=> CoA + 3-Oxoadipyl-CoA (R00829, EC 2.3.1.16). Catalysed by acetyl-CoA acyltransferase: Ndas_4162, Ndas_2836.

Reaction sequence 55 (genes listed for only part of it):
1. L-Leucine <=> 4-Methyl-2-oxopentanoate. L-Leucine + 2-Oxoglutarate <=> 4-Methyl-2-oxopentanoate + L-Glutamate (R01090, EC 2.6.1.42). Catalysed by branched-chain amino acid aminotransferase: Ndas_0176, Ndas_3272.
2. 4-Methyl-2-oxopentanoate + Enzyme N6-(lipoyl)lysine => [Dihydrolipoyllysine-residue (2-methylpropanoyl)transferase] S-(3-methylbutanoyl)dihydrolipoyllysine. 4-Methyl-2-oxopentanoate + Thiamin diphosphate <=> 3-Methyl-1-hydroxybutyl-ThPP + CO2 (R07601, EC 1.2.4.4). Catalysed by 2-oxoisovalerate dehydrogenase E1 component subunit alpha: Ndas_0025, Ndas_3243, Ndas_5417; 2-oxoisovalerate dehydrogenase E1 component subunit beta: Ndas_0026, Ndas_3242, Ndas_5418. Then: 3-Methyl-1-hydroxybutyl-ThPP + Enzyme N6-(lipoyl)lysine <=> [Dihydrolipoyllysine-residue (2-methylpropanoyl)transferase] S-(3-methylbutanoyl)dihydrolipoyllysine + Thiamin diphosphate (R07602, EC 1.2.4.4). Catalysed by 2-oxoisovalerate dehydrogenase E1 component subunit alpha: Ndas_0025, Ndas_3243, Ndas_5417; 2-oxoisovalerate dehydrogenase E1 component subunit beta: Ndas_0026, Ndas_3242, Ndas_5418.
3. [Dihydrolipoyllysine-residue (2-methylpropanoyl)transferase] S-(3-methylbutanoyl)dihydrolipoyllysine <=> 3-Methylbutanoyl-CoA + Enzyme N6-(dihydrolipoyl)lysine. 3-Methylbutanoyl-CoA + Enzyme N6-(dihydrolipoyl)lysine <=> CoA + [Dihydrolipoyllysine-residue (2-methylpropanoyl)transferase] S-(3-methylbutanoyl)dihydrolipoyllysine (R04097, EC 2.3.1.168). Catalysed by 2-oxoisovalerate dehydrogenase E2 component (dihydrolipoyl transacylase): Ndas_0027, Ndas_5419.
4. Enzyme N6-(dihydrolipoyl)lysine <=> Enzyme N6-(lipoyl)lysine. Reaction R07618 (Ndas_0944, Ndas_5367), as in step 6 of reaction sequence 1.
5. From the product of step 3: 3-Methylbutanoyl-CoA <=> 3-Methylcrotonyl-CoA. 3-Methylbutanoyl-CoA + FAD <=> 3-Methylcrotonyl-CoA + FADH2 (R04095, EC 1.3.8.7). Catalysed by acyl-CoA dehydrogenase: Ndas_1118, Ndas_2921.
6. 3-Methylcrotonyl-CoA <=> 3-Methylglutaconyl-CoA. ATP + 3-Methylcrotonyl-CoA + HCO3- <=> ADP + Orthophosphate + 3-Methylglutaconyl-CoA (R04138, EC 6.4.1.4). Catalysed by 3-methylcrotonyl-CoA carboxylase alpha subunit: Ndas_3265; 3-methylcrotonyl-CoA carboxylase beta subunit: Ndas_3264.
7. 3-Methylglutaconyl-CoA <=> (S)-3-Hydroxy-3-methylglutaryl-CoA. Reaction R02085. No gene is listed for this step.
8. (S)-3-Hydroxy-3-methylglutaryl-CoA <=> Acetoacetate. (S)-3-Hydroxy-3-methylglutaryl-CoA <=> Acetyl-CoA + Acetoacetate (R01360, EC 4.1.3.4). Catalysed by hydroxymethylglutaryl-CoA lyase: Ndas_0968.

Reaction sequence 56 (genes listed for only part of it):
1. L-Aspartate <=> 4-Phospho-L-aspartate. Reaction R00480 (Ndas_4813), as in step 1 of reaction sequence 7.
2. 4-Phospho-L-aspartate <=> L-Aspartate 4-semialdehyde. Reaction R02291 (Ndas_4812), as in step 2 of reaction sequence 7.
3. L-Aspartate 4-semialdehyde <=> L-Homoserine. Reaction R01773 (Ndas_0318), as in step 3 of reaction sequence 19. Alternatively: Reaction R01775 (Ndas_0318), as in step 3 of reaction sequence 19.
4. L-Homoserine <=> O-Succinyl-L-homoserine. Reaction R01777. No gene is listed for this step.
5. O-Succinyl-L-homoserine <=> L-Cystathionine. O-Succinyl-L-homoserine + L-Cysteine <=> L-Cystathionine + Succinate (R03260, EC 2.5.1.48). Catalysed by cystathionine gamma-synthase: Ndas_0085.
6. From the product of step 3: L-Homoserine <=> O-Phospho-L-homoserine. Reaction R01771 (Ndas_0320), as in step 4 of reaction sequence 19.
7. O-Phospho-L-homoserine <=> L-Cystathionine. Reaction R13363. No gene is listed for this step.
8. L-Cystathionine <=> L-Homocysteine. Reaction R01286. No gene is listed for this step.
9. L-Homocysteine <=> L-Methionine. 5-Methyltetrahydrofolate + L-Homocysteine <=> Tetrahydrofolate + L-Methionine (R00946, EC 2.1.1.13). Catalysed by 5-methyltetrahydrofolate--homocysteine methyltransferase: Ndas_1549. Alternatively: 5-Methyltetrahydropteroyltri-L-glutamate + L-Homocysteine <=> Tetrahydropteroyltri-L-glutamate + L-Methionine (R04405, EC 2.1.1.14). Catalysed by 5-methyltetrahydropteroyltriglutamate--homocysteine methyltransferase: Ndas_0802.

Reaction sequence 57 (genes listed for only part of it):
1. L-Lysine <=> 5-Aminopentanamide. L-Lysine + Oxygen <=> 5-Aminopentanamide + CO2 + H2O (R00449, EC 1.13.12.2). Catalysed by lysine 2-monooxygenase: Ndas_3618.
2. 5-Aminopentanamide <=> 5-Aminopentanoate. 5-Aminopentanamide + H2O <=> 5-Aminopentanoate + Ammonia (R02273, EC 3.5.1.30). Catalysed by 5-aminopentanamidase: Ndas_3619.
3. 5-Aminopentanoate <=> 5-Oxopentanoate. 5-Aminopentanoate + 2-Oxoglutarate <=> 5-Oxopentanoate + L-Glutamate (R02274, EC 2.6.1.48). Catalysed by 4-aminobutyrate aminotransferase / (S)-3-amino-2-methylpropionate transaminase / 5-aminovalerate transaminase: Ndas_3663.
4. 5-Oxopentanoate <=> Glutarate. 5-Oxopentanoate + NAD+ + H2O <=> Glutarate + NADH + H+ (R02401, EC 1.2.1.20). Catalysed by succinate-semialdehyde dehydrogenase / glutarate-semialdehyde dehydrogenase: Ndas_4757.
5. Glutarate + 2-Oxoglutarate <=> (S)-2-Hydroxyglutarate + Succinate. Reaction R12216. No gene is listed for this step.
6. (S)-2-Hydroxyglutarate <=> 2-Oxoglutarate. (S)-2-Hydroxyglutarate + Quinone <=> 2-Oxoglutarate + Hydroquinone (R12217, EC 1.1.5.13). Catalysed by (S)-2-hydroxyglutarate dehydrogenase: Ndas_3046.
7. From the product of step 4: Glutarate <=> Glutaryl-CoA. Reaction R13035. No gene is listed for this step.
8. Glutaryl-CoA <=> Crotonoyl-CoA. Glutaryl-CoA + Electron-transferring flavoprotein <=> Crotonoyl-CoA + Reduced electron-transferring flavoprotein + CO2 (R02488, EC 1.3.8.6). Catalysed by glutaryl-CoA dehydrogenase: Ndas_0844.
9. Crotonoyl-CoA <=> (S)-3-Hydroxybutanoyl-CoA. Reaction R03026 (Ndas_0254), as in step 26 of reaction sequence 49.
10. (S)-3-Hydroxybutanoyl-CoA <=> Acetoacetyl-CoA. Reaction R01975. No gene is listed for this step.
11. Acetoacetyl-CoA <=> Acetyl-CoA. Reaction R00238 (Ndas_0081, Ndas_0357, Ndas_4162, Ndas_2836), as in step 28 of reaction sequence 49.

Reaction sequence 58:
1. L-Glutamine <=> Carbamoyl phosphate. Reaction R00575 (Ndas_3102, Ndas_3289, Ndas_3103), as in step 2 of reaction sequence 24.
2. Carbamoyl phosphate <=> N-Carbamoyl-L-aspartate. Carbamoyl phosphate + L-Aspartate <=> Orthophosphate + N-Carbamoyl-L-aspartate (R01397, EC 2.1.3.2). Catalysed by aspartate carbamoyltransferase catalytic subunit: Ndas_3105.
3. N-Carbamoyl-L-aspartate <=> (S)-Dihydroorotate. (S)-Dihydroorotate + H2O <=> N-Carbamoyl-L-aspartate (R01993, EC 3.5.2.3). Catalysed by dihydroorotase: Ndas_3104.
4. (S)-Dihydroorotate <=> Orotate. (S)-Dihydroorotate + Quinone <=> Orotate + Hydroquinone (R01868, EC 1.3.5.2). Catalysed by dihydroorotate dehydrogenase: Ndas_0799. Alternatively: (S)-Dihydroorotate + NAD+ <=> Orotate + H+ + NADH (R01869, EC 1.3.1.14). Catalysed by dihydroorotate dehydrogenase electron transfer subunit: Ndas_3101; dihydroorotate dehydrogenase (NAD+) catalytic subunit: Ndas_3100.
5. Orotate + 5-Phospho-alpha-D-ribose 1-diphosphate <=> Orotidine 5'-phosphate. Orotidine 5'-phosphate + Diphosphate <=> Orotate + 5-Phospho-alpha-D-ribose 1-diphosphate (R01870, EC 2.4.2.10). Catalysed by orotate phosphoribosyltransferase: Ndas_4631.
6. Orotidine 5'-phosphate <=> UMP. Orotidine 5'-phosphate <=> UMP + CO2 (R00965, EC 4.1.1.23). Catalysed by orotidine-5'-phosphate decarboxylase: Ndas_3099.

Reaction sequence 59:
1. Chorismate <=> Isochorismate (R01717, EC 5.4.4.2). Catalysed by isochorismate synthase: Ndas_1026; menaquinone-specific isochorismate synthase: Ndas_2562.
2. Isochorismate <=> 2-Succinyl-5-enolpyruvyl-6-hydroxy-3-cyclohexene-1-carboxylate. Isochorismate + 2-Oxoglutarate <=> 2-Succinyl-5-enolpyruvyl-6-hydroxy-3-cyclohexene-1-carboxylate + CO2 (R08165, EC 2.2.1.9). Catalysed by 2-succinyl-5-enolpyruvyl-6-hydroxy-3-cyclohexene-1-carboxylate synthase: Ndas_2565.

The pathway described above: Metabolic pathways - Nocardiopsis dassonvillei
KEGG pathway nda01100
